Fructose and mannose metabolism - Rhodococcus sp. PAMC28707
KEGG pathway rhpc00051
Organism: Rhodococcus sp. PAMC28707 (Prokaryotes > Bacteria > Actinomycetota > Rhodococcus)
The steps and any description are KEGG's general ones. This genome's genes are matched to them by orthology.
Only part of this genome's gene assignments is listed here.
Class: Metabolism > Carbohydrate metabolism

Reactions:
- GDP-mannose => GDP-4-dehydro-6-deoxy-D-mannose. GDP-mannose <=> GDP-4-dehydro-6-deoxy-D-mannose + H2O (R00888, EC 4.2.1.47). Catalysed by GDPmannose 4,6-dehydratase: gmd (E5720_07645).
- D-Fructose 1,6-bisphosphate => D-Fructose 6-phosphate. D-Fructose 1,6-bisphosphate + H2O <=> D-Fructose 6-phosphate + Orthophosphate (R00762, EC 3.1.3.11). Catalysed by fructose-1,6-bisphosphatase II: glpX (E5720_14645).
- D-Fructose 1,6-bisphosphate <=> D-Glyceraldehyde 3-phosphate. D-Fructose 1,6-bisphosphate <=> Glycerone phosphate + D-Glyceraldehyde 3-phosphate (R01068, EC 4.1.2.13). Catalysed by fructose-bisphosphate aldolase, class II: fbaA (E5720_12935).
- D-Fructose 1-phosphate <=> Glycerone phosphate + D-Glyceraldehyde (R02568, EC 4.1.2.13). Catalysed by fructose-bisphosphate aldolase, class II: fbaA.
